Transport, nucleus in Yarrowia lipolytica
Subsystem of Genome-scale model of Yarrowia lipolytica W29 (yhong075-sketch/iyali26_gem), a genome-scale metabolic model of Yarrowia lipolytica. It holds 32 reactions and 1 gene.

reaction | equation | compartment | EC | gene rule | PMID
1D-myo-inositol 1,3,4,5,6-pentakisphosphate diffusion | myo-inositol 1,3,4,5,6-pentakisphosphate [cytoplasm] ⇌ myo-inositol 1,3,4,5,6-pentakisphosphate [nucleus] | several | - | - | -
2-oxoglutarate transport | 2-oxoglutarate [cytoplasm] ⇌ 2-oxoglutarate [nucleus] | several | - | - | -
acetate transport | acetate [cytoplasm] ⇌ acetate [nucleus] | several | - | - | -
acetyl-CoA transport | acetyl-CoA [cytoplasm] ⇌ acetyl-CoA [nucleus] | several | - | - | -
ADP transport | ADP [cytoplasm] ⇌ ADP [nucleus] | several | - | - | -
AMP transport | AMP [nucleus] ⇌ AMP [cytoplasm] | several | - | - | -
ATP diffusion | ATP [cytoplasm] ⇌ ATP [nucleus] | several | - | - | -
bicarbonate formation | H2O + CO2 ⇌ H+_p+1 + bicarbonate | nucleus | - | YALI1_F28274g | -
bicarbonate transport | bicarbonate [cytoplasm] ⇌ bicarbonate [nucleus] | several | - | - | -
H+ diffusion | H+_p+1 [cytoplasm] ⇌ H+_p+1 [nucleus] | several | - | - | -
CDP transport | CDP [cytoplasm] ⇌ CDP [nucleus] | several | - | - | -
CO2 transport | CO2 [nucleus] ⇌ CO2 [cytoplasm] | several | - | - | -
coenzyme A transport | CoA [cytoplasm] ⇌ CoA [nucleus] | several | - | - | -
dADP transport | dADP [cytoplasm] ⇌ dADP [nucleus] | several | - | - | -
dCDP transport | dCDP [cytoplasm] ⇌ dCDP [nucleus] | several | - | - | -
deamino-NAD+ diffusion | deamido-NAD(+) [cytoplasm] ⇌ deamido-NAD(+) [nucleus] | several | - | - | -
dGDP transport | dGDP [cytoplasm] ⇌ dGDP [nucleus] | several | - | - | -
dUDP diffusion | dUDP [cytoplasm] ⇌ dUDP [nucleus] | several | - | - | -
dUMP transport | dUMP [cytoplasm] ⇌ dUMP [nucleus] | several | - | - | -
GDP transport | GDP [cytoplasm] ⇌ GDP [nucleus] | several | - | - | -
hydrogen peroxide transport | hydrogen peroxide [cytoplasm] ⇌ hydrogen peroxide [nucleus] | several | - | - | -
inositol hexakisphosphate transport | myo-inositol hexakisphosphate [cytoplasm] ⇌ myo-inositol hexakisphosphate [nucleus] | several | - | - | -
L-glutamate transport | L-glutamate [cytoplasm] ⇌ L-glutamate [nucleus] | several | - | - | -
L-glutamine transport | L-glutamine [cytoplasm] ⇌ L-glutamine [nucleus] | several | - | - | -
nicotinamide diffusion | nicotinamide [cytoplasm] ⇌ nicotinamide [nucleus] | several | - | - | -
NMN transport | NMN [cytoplasm] ⇌ NMN [nucleus] | several | - | - | -
UMP transport | UMP [cytoplasm] ⇌ UMP [nucleus] | several | - | - | -
water diffusion | H2O [cytoplasm] ⇌ H2O [nucleus] | several | - | - | -
1-phosphatidyl-1D-myo-inositol 4,5-bisphosphate transport, nucleus-cytoplasm | 1-phosphatidyl-1D-myo-inositol 4,5-bisphosphate [nucleus] ⇌ 1-phosphatidyl-1D-myo-inositol 4,5-bisphosphate [cytoplasm] | several | - | - | -
diglyceride transport, nucleus-cytoplasm | diglyceride [nucleus] ⇌ diglyceride [cytoplasm] | several | - | - | -
S_Adenosyl_L_methionine transport | S Adenosyl L methionine [nucleus] ⇌ S Adenosyl L methionine [cytoplasm] | several | - | - | -
S_Adenosyl_L_homocysteine transport | S Adenosyl L homocysteine [nucleus] ⇌ S Adenosyl L homocysteine [cytoplasm] | several | - | - | -